D-Glutamine and D-glutamate metabolism in Streptococcus pyogenes serotype M3 (strain SSI-1)
Subsystem of Path2Models BMID000000141225, a genome-scale metabolic model of Streptococcus pyogenes serotype M3 (strain SSI-1). It holds 4 reactions and 9 genes.
The model assigns no subsystems; reactions are grouped by the KEGG pathway of their KEGG reaction, so a group may be only a fragment of its pathway. Arrows are two-way because the pipeline did not curate directions.

1. UDP-N-acetylmuramoyl-L-alanine:D-glutamate ligase(ADP-forming), EC 6.3.2.9
   H(+) + ADP + phosphate + UDP-N-acetylmuramoyl-L-alanyl-D-glutamate(4-) <-> UDP-N-acetylmuramoyl-L-alaninate(3-) + ATP + D-glutamate  (intracellular)
   Genes: SPs0686 or MetaCyc_GHDO_742_MONOMER

2. glutamate racemase, EC 5.1.1.3
   L-glutamate <-> D-glutamate  (intracellular)
   Genes: SPs1597 or MetaCyc_GHDO_1657_MONOMER

3. UDP-N-acetylmuramate:L-alanine ligase (ADP-forming), EC 6.3.2.8
   H(+) + UDP-N-acetylmuramoyl-L-alaninate(3-) + ADP + phosphate <-> ATP + L-alanine zwitterion + UDP-N-acetyl-alpha-D-muramate  (intracellular)
   Genes: SPs1607 or MetaCyc_GHDO_1667_MONOMER

4. L-Glutamine amidohydrolase, EC 1.4.1.13, 1.4.7.1, 3.5.1.2, 3.5.1.38, 4.3.3.6, 6.3.5.4, 6.3.5.5
   H2O + L-glutamine zwitterion <-> NH4(+) + L-glutamate  (intracellular)
   Genes: SPs0246 or MetaCyc_GHDO_1351_MONOMER or MetaCyc_GHDO_1352_MONOMER